One subsystem of Recon3D_copy (cdanielmachado/fluxbound), a genome-scale metabolic model of Homo sapiens: 3 reactions and 3 genes.
The model file names no subsystems; reactions are grouped by the subsystem or pathway that their identifiers have in BiGG, VMH, KEGG or MetaCyc, so a group may be only a fragment of its pathway.

- H2O + Inorganic triphosphate -> H+ + Phosphate + Diphosphate in the cytosol. Inorganic triphosphatase (EC 3.6.1.25), no gene assigned.
- H2O + Diphosphate -> H+ + 2 Phosphate in the cytosol. Inorganic diphosphatase (EC 3.6.1.1), encoded by PPA1 or LHPP.
- L-Malate + NADP+ -> CO2 + NADPH + Pyruvate in the cytosol. Malic enzyme (NADP) (EC 1.1.1.40), encoded by ME1.

Subsystem: Anaplerotic Reactions